One subsystem of Faecalibacterium prausnitzii A2 165 (maitevs/proyecto_redes), a genome-scale metabolic model of Faecalibacterium prausnitzii: 14 reactions and 11 genes.
The model file names no subsystems; reactions are grouped by the subsystem or pathway that their identifiers have in BiGG, VMH, KEGG or MetaCyc, so a group may be only a fragment of its pathway.

1. Glutamate formiminotransferase (EC 2.1.2.5) @ Glutamate formyltransferase
   L-glutamate + 5-Formiminotetrahydrofolate ⇌ 5,6,7,8-Tetrahydrofolate + N-formimino glutamate  (cytosol)
   Genes: g.1372.peg.737

2. TetrahydrofolateL-glutamate gamma-ligase (ADP-forming), EC 6.3.2.17
   ATP-energy + L-glutamate + 5,6,7,8-Tetrahydrofolate → ADP + H+ + phosphate + Tetrahydrofolyl-[Glu](2)  (cytosol)
   Genes: 411483.3.2388_11_19.peg

3. Folylpolyglutamate Synthetase
   ATP-energy + 4 L-glutamate + 5,6,7,8-Tetrahydrofolate → Pentaglutamyl folate (THF) + ADP + H+ + 3 H2O + phosphate  (cytosol)
   Genes: 411483.3.peg.2388

4. Formate-Tetrahydrofolate Ligase
   ATP-energy + Formate + 5,6,7,8-Tetrahydrofolate → 10-Formyltetrahydrofolate + ADP + phosphate  (cytosol)
   Genes: g.1372.peg.683

5. Folylpolyglutamate Synthetase (10Fthf)
   10-Formyltetrahydrofolate + ATP-energy + 4 L-glutamate → 10-formyltetrahydrofolate-[Glu](5) + ADP + H+ + 3 H2O + phosphate  (cytosol)
   Genes: g.1372.peg.1283 and g.1372.peg.1283

6. Methenyltetrahydrofolate Cyclohydrolase, EC 1.5.1.15, 3.5.4.9
   H2O + 5,10-Methenyltetrahydrofolate ⇌ 10-Formyltetrahydrofolate + H+  (cytosol)
   Genes: g.1372.peg.683 or (g.1372.peg.2686 and g.1372.peg.2686)

7. Glycine Cleavage System, EC 1.4.4.2, 1.8.1.4, 2.1.2.10
   Glycine + NAD+ + 5,6,7,8-Tetrahydrofolate → CO2 + 5,10-Methylenetetrahydrofolate + NADH + Ammonium  (cytosol)
   Genes: g.1372.peg.804

8. Methylenetetrahydrofolate reductase NADPH2
   NADP+ + 5-Methyltetrahydrofolate ⇌ H+ + NADPH + 5,10-Methylenetetrahydrofolate  (cytosol)
   Genes: g.1372.peg.1255

9. Methylenetetrahydrofolate Dehydrogenase (NADP), EC 1.5.1.5
   5,10-Methylenetetrahydrofolate + NADP+ ⇌ 5,10-Methenyltetrahydrofolate + NADPH  (cytosol)
   Genes: g.1372.peg.2686 and g.1372.peg.2686

10. Aminomethyltransferase
   5-formyltetrahydrofolate(2-) + H+ ⇌ H2O + 5,10-Methenyltetrahydrofolate  (cytosol)
   Genes: g.1372.peg.804

11. Tetrahydrofolate NAD oxidoreductase
   2 NAD+ + 5,6,7,8-Tetrahydrofolate ⇌ Folate + H+ + 2 NADH  (cytosol)

12. 5-Formethyltetrahydrofolate Cyclo-Ligase, EC 6.3.3.2
   5-formyltetrahydrofolate(2-) + ATP-energy → ADP + 5,10-Methenyltetrahydrofolate + phosphate  (cytosol)
   Genes: g.1372.peg.2473

13. Alkaline phosphatase (Dihydroneopterin), EC 3.1.3.1
   7,8-dihydroneopterin 3-triphosphate(4-) + 3 H2O → Dihydroneopterin + 2 H+ + 3 phosphate  (cytosol)
   Genes: g.1372.peg.1056

14. Meso-diaminopimelate D-dehydrogenase
   Meso-2,6-Diaminoheptanedioate + H2O + NADP+ ⇌ H+ + L-2-Amino-6-oxopimelate + NADPH + Ammonium  (cytosol)
   Genes: 411483.3.1934.peg

Genes: g.1372.peg.737, g.1372.peg.1255, g.1372.peg.1283, 411483.3.2388_11_19.peg, g.1372.peg.2473, g.1372.peg.683, g.1372.peg.2686, 411483.3.peg.2388, g.1372.peg.1056, 411483.3.1934.peg, g.1372.peg.804

Subsystem: Folate Metabolism